Phenylalanine metabolism in [Eubacterium] sp. CAG:603 & sp.  2789STDY5608818 (metagenomic species pangenome msp_0493)
Subsystem of Gut microbiome atlas model msp_0493, a genome-scale metabolic model of [Eubacterium] sp. CAG:603 & sp.  2789STDY5608818 (metagenomic species pangenome msp_0493). It holds 7 reactions.
The model file names no subsystems; reactions are grouped by the subsystem or pathway that their identifiers have in BiGG, VMH, KEGG or MetaCyc, so a group may be only a fragment of its pathway.

1. acetaldehyde:NAD+ oxidoreductase (CoA-acetylating) (rxn00171), EC 1.2.1.10
   NAD + CoA + Acetaldehyde -> NADH + Acetyl-CoA + H+  (cytosol)

2. L-Phenylalanine:2-oxoglutarate aminotransferase (rxn00493), EC 2.6.1.1, 2.6.1.1, 2.6.1.9, 2.6.1.5, 2.6.1.57, 2.6.1.58, 2.6.1.9
   2-Oxoglutarate + L-Phenylalanine <-> L-Glutamate + Phenylpyruvate  (cytosol)

3. 4-hydroxy-2-oxopentanoate pyruvate-lyase (rxn00540), EC 4.1.3.39
   Pyruvate + Acetaldehyde <-> 4-Hydroxy-2-oxovalerate  (cytosol)

4. Succinyl-CoA:acetyl-CoA C-acyltransferase (rxn00598), EC 2.3.1.16, 2.3.1.174
   CoA + 3-Oxoadipyl-CoA -> Acetyl-CoA + Succinyl-CoA  (cytosol)

5. S-Adenosyl-L-methionine:caffeoyl-CoA 3-O-methyltransferase (rxn01426), EC 2.1.1.104
   S-Adenosyl-L-methionine + Caffeoyl-CoA -> S-Adenosyl-homocysteine + H+ + Feruloyl-CoA  (cytosol)

6. Phenylacetate:CoA ligase (rxn01842), EC 6.2.1.30
   ATP + CoA + PACT -> PPi + AMP + Phenylacetyl-CoA  (cytosol)

7. (S)-3-hydroxyacyl-CoA:NAD+ oxidoreductase (rxn04750), EC 1.1.1.35
   NADH + H+ + 3-Oxoadipyl-CoA -> NAD + (3S)-3-Hydroxyadipyl-CoA  (cytosol)